Terpenoid backbone biosynthesis in Yarrowia lipolytica
Subsystem of v4.1.2 (Halion1/dFBA-Y.lipo), a genome-scale metabolic model of Yarrowia lipolytica. It holds 36 reactions and 15 genes.

1. acetyl-CoA C-acetyltransferase (y000103), EC 2.3.1.9
   2 acetyl-CoA -> acetoacetyl-CoA + CoA  (cytoplasm)
   Genes: YALI0B08536g or YALI0E11099g

2. hydroxymethylglutaryl CoA synthase (y000559), EC 2.3.3.10
   acetoacetyl-CoA + acetyl-CoA + H2O -> 3-hydroxy-3-methylglutaryl-CoA + CoA + H+  (cytoplasm)
   Genes: YALI0F30481g
   Note: Reaction included due to orthology and bidirectional BLAST with S. cerevisiae gene, added by getModelFromHomology

3. hydroxymethylglutaryl CoA reductase (y000558), EC 1.1.1.34
   3-hydroxy-3-methylglutaryl-CoA + 2 H+ + 2 NADPH -> (R)-mevalonate + CoA + 2 NADP(+)  (cytoplasm)
   Genes: YALI0E04807g
   Note: Reaction included due to orthology and bidirectional BLAST with S. cerevisiae gene, added by getModelFromHomology

4. mevalonate kinase (atp) (y000735), EC 2.7.1.36
   (R)-mevalonate + ATP -> (R)-5-phosphomevalonic acid + ADP + H+  (cytoplasm)
   Genes: YALI0B16038g
   Note: Reaction included due to orthology with S. cerevisiae gene, added by getModelFromHomology

5. phosphomevalonate kinase (y000904), EC 2.7.4.2
   (R)-5-phosphomevalonic acid + ATP -> (R)-5-diphosphomevalonic acid + ADP  (cytoplasm)
   Genes: YALI0E06193g
   Note: Reaction included due to orthology and bidirectional BLAST with S. cerevisiae gene, added by getModelFromHomology

6. mevalonate pyrophoshate decarboxylase (y000739), EC 4.1.1.33
   (R)-5-diphosphomevalonic acid + ATP -> ADP + CO2 + isopentenyl diphosphate + phosphate  (cytoplasm)
   Genes: YALI0F05632g
   Note: Reaction included due to orthology and bidirectional BLAST with S. cerevisiae gene, added by getModelFromHomology

7. dimethylallyltranstransferase (y000355), EC 2.5.1.1, 2.5.1.10
   isopentenyl diphosphate + prenyl diphosphate -> diphosphate + geranyl diphosphate  (cytoplasm)
   Genes: YALI0E05753g
   Note: Reaction included due to orthology and bidirectional BLAST with S. cerevisiae gene, added by getModelFromHomology

8. geranyltranstransferase (y000462), EC 2.5.1.1, 2.5.1.10
   geranyl diphosphate + isopentenyl diphosphate -> farnesyl diphosphate + diphosphate  (cytoplasm)
   Genes: YALI0E05753g
   Note: Reaction included due to orthology and bidirectional BLAST with S. cerevisiae gene, added by getModelFromHomology

9. farnesyltranstransferase (y000373), EC 2.5.1.-, 2.5.1.1, 2.5.1.10, 2.5.1.29
   farnesyl diphosphate + isopentenyl diphosphate -> geranylgeranyl diphosphate + diphosphate  (cytoplasm)
   Genes: YALI0D17050g
   Evidence: PMID 7665600
   Note: Reaction included due to orthology and bidirectional BLAST with S. cerevisiae gene, added by getModelFromHomology

10. isopentenyl-diphosphate D-isomerase (y000667), EC 5.3.3.2
   isopentenyl diphosphate <-> prenyl diphosphate  (cytoplasm)
   Genes: YALI0F04015g
   Note: Reaction included due to orthology and bidirectional BLAST with S. cerevisiae gene, added by getModelFromHomology

11. mevalonate kinase (ctp) (y000736), EC 2.7.1.36
   (R)-mevalonate + CTP -> (R)-5-phosphomevalonic acid + CDP + H+  (cytoplasm)
   Genes: YALI0B16038g
   Note: Reaction included due to orthology with S. cerevisiae gene, added by getModelFromHomology

12. mevalonate kinase (gtp) (y000737), EC 2.7.1.36
   (R)-mevalonate + GTP -> (R)-5-phosphomevalonic acid + GDP + H+  (cytoplasm)
   Genes: YALI0B16038g
   Note: Reaction included due to orthology with S. cerevisiae gene, added by getModelFromHomology

13. mevalonate kinase (UTP) (y000738), EC 2.7.1.36
   (R)-mevalonate + UTP -> (R)-5-phosphomevalonic acid + H+ + UDP  (cytoplasm)
   Genes: YALI0B16038g
   Note: Reaction included due to orthology with S. cerevisiae gene, added by getModelFromHomology

14. acetyl-CoA C-acetyltransferase (y000104), EC 2.3.1.9
   2 acetyl-CoA -> acetoacetyl-CoA + CoA  (mitochondrion)
   Genes: YALI0B08536g or YALI0E11099g

15. hydroxymethylglutaryl CoA synthase (y000560), EC 2.3.3.10
   acetoacetyl-CoA + acetyl-CoA + H2O -> 3-hydroxy-3-methylglutaryl-CoA + CoA + H+  (mitochondrion)
   Genes: YALI0F30481g
   Note: Reaction included due to orthology and bidirectional BLAST with S. cerevisiae gene, added by getModelFromHomology

16. CAAX farnesyltransferase (y000249), EC 2.5.1.58
   4-hydroxybenzoate + nonaprenyl diphosphate <-> diphosphate + 2 H+ + nonaprenyl 4-hydroxybenzoate  (cytoplasm)
   Genes: YALI0D14762g and YALI0B16126g
   Evidence: PMID 1763050
   Note: Reaction included due to orthology with S. cerevisiae gene, added by getModelFromHomology

17. cis-prenyltransferase step 01 (y000281), EC 2.5.1.87
   farnesyl diphosphate + isopentenyl diphosphate -> diphosphate + geranylgeranyl diphosphate  (lipid particle)
   Genes: YALI0C18799g or YALI0D17556g
   Evidence: PMID 12702274
   Note: Reaction included due to orthology and bidirectional BLAST with S. cerevisiae gene, added by getModelFromHomology

18. cis-prenyltransferase step 02 (y000282), EC 2.5.1.87
   geranylgeranyl diphosphate + isopentenyl diphosphate -> diphosphate + pentaprenyl diphosphate  (lipid particle)
   Genes: YALI0C18799g or YALI0D17556g
   Evidence: PMID 12702274
   Note: Reaction included due to orthology and bidirectional BLAST with S. cerevisiae gene, added by getModelFromHomology

19. cis-prenyltransferase step 03 (y000283), EC 2.5.1.87
   isopentenyl diphosphate + pentaprenyl diphosphate -> diphosphate + hexaprenyl diphosphate  (lipid particle)
   Genes: YALI0C18799g or YALI0D17556g
   Evidence: PMID 12702274
   Note: Reaction included due to orthology and bidirectional BLAST with S. cerevisiae gene, added by getModelFromHomology

20. cis-prenyltransferase step 04 (y000284), EC 2.5.1.87
   hexaprenyl diphosphate + isopentenyl diphosphate -> diphosphate + heptaprenyl diphosphate  (lipid particle)
   Genes: YALI0C18799g or YALI0D17556g
   Evidence: PMID 12702274
   Note: Reaction included due to orthology and bidirectional BLAST with S. cerevisiae gene, added by getModelFromHomology

21. cis-prenyltransferase step 05 (y000285), EC 2.5.1.87
   heptaprenyl diphosphate + isopentenyl diphosphate -> diphosphate + octaprenyl diphosphate  (lipid particle)
   Genes: YALI0C18799g or YALI0D17556g
   Evidence: PMID 12702274
   Note: Reaction included due to orthology and bidirectional BLAST with S. cerevisiae gene, added by getModelFromHomology

22. cis-prenyltransferase step 06 (y000286), EC 2.5.1.87
   isopentenyl diphosphate + octaprenyl diphosphate -> diphosphate + nonaprenyl diphosphate  (lipid particle)
   Genes: YALI0C18799g or YALI0D17556g
   Evidence: PMID 12702274
   Note: Reaction included due to orthology and bidirectional BLAST with S. cerevisiae gene, added by getModelFromHomology

23. cis-prenyltransferase step 07 (y000287), EC 2.5.1.87
   isopentenyl diphosphate + nonaprenyl diphosphate -> decaprenyl diphosphate + diphosphate  (lipid particle)
   Genes: YALI0C18799g or YALI0D17556g
   Evidence: PMID 12702274
   Note: Reaction included due to orthology and bidirectional BLAST with S. cerevisiae gene, added by getModelFromHomology

24. cis-prenyltransferase step 08 (y000288), EC 2.5.1.87
   decaprenyl diphosphate + isopentenyl diphosphate -> diphosphate + undecaprenyl diphosphate  (lipid particle)
   Genes: YALI0C18799g or YALI0D17556g
   Evidence: PMID 12702274
   Note: Reaction included due to orthology and bidirectional BLAST with S. cerevisiae gene, added by getModelFromHomology

25. cis-prenyltransferase step 09 (y000289), EC 2.5.1.87
   isopentenyl diphosphate + undecaprenyl diphosphate -> diphosphate + dodecaprenyl diphosphate  (lipid particle)
   Genes: YALI0C18799g or YALI0D17556g
   Evidence: PMID 12702274
   Note: Reaction included due to orthology and bidirectional BLAST with S. cerevisiae gene, added by getModelFromHomology

26. cis-prenyltransferase step 10 (y000290), EC 2.5.1.87
   dodecaprenyl diphosphate + isopentenyl diphosphate -> diphosphate + tridecaprenyl diphosphate  (lipid particle)
   Genes: YALI0C18799g or YALI0D17556g
   Evidence: PMID 12702274
   Note: Reaction included due to orthology and bidirectional BLAST with S. cerevisiae gene, added by getModelFromHomology

27. cis-prenyltransferase step 11 (y000291), EC 2.5.1.87
   isopentenyl diphosphate + tridecaprenyl diphosphate -> diphosphate + tetradecaprenyl diphosphate  (lipid particle)
   Genes: YALI0C18799g or YALI0D17556g
   Evidence: PMID 12702274
   Note: Reaction included due to orthology and bidirectional BLAST with S. cerevisiae gene, added by getModelFromHomology

28. cis-prenyltransferase step 12 (y000292), EC 2.5.1.87
   isopentenyl diphosphate + tetradecaprenyl diphosphate -> diphosphate + pentadecaprenyl diphosphate  (lipid particle)
   Genes: YALI0C18799g or YALI0D17556g
   Evidence: PMID 12702274
   Note: Reaction included due to orthology and bidirectional BLAST with S. cerevisiae gene, added by getModelFromHomology

29. cis-prenyltransferase step 13 (y000293), EC 2.5.1.87
   isopentenyl diphosphate + pentadecaprenyl diphosphate -> diphosphate + hexadecaprenyl diphosphate  (lipid particle)
   Genes: YALI0C18799g or YALI0D17556g
   Evidence: PMID 12702274
   Note: Reaction included due to orthology and bidirectional BLAST with S. cerevisiae gene, added by getModelFromHomology

30. cis-prenyltransferase step 14 (y000294), EC 2.5.1.87
   hexadecaprenyl diphosphate + isopentenyl diphosphate <-> diphosphate + heptadecaprenyl diphosphate  (lipid particle)
   Genes: YALI0C18799g or YALI0D17556g
   Evidence: PMID 12702274
   Note: Reaction included due to orthology and bidirectional BLAST with S. cerevisiae gene, added by getModelFromHomology

31. cis-prenyltransferase step 15 (y000295), EC 2.5.1.87
   heptadecaprenyl diphosphate + isopentenyl diphosphate <-> diphosphate + octadecaprenyl diphosphate  (lipid particle)
   Genes: YALI0C18799g or YALI0D17556g
   Evidence: PMID 12702274
   Note: Reaction included due to orthology and bidirectional BLAST with S. cerevisiae gene, added by getModelFromHomology

32. cis-prenyltransferase step 16 (y000296), EC 2.5.1.87
   isopentenyl diphosphate + octadecaprenyl diphosphate -> diphosphate + nonadecaprenyl diphosphate  (lipid particle)
   Genes: YALI0C18799g or YALI0D17556g
   Evidence: PMID 12702274
   Note: Reaction included due to orthology and bidirectional BLAST with S. cerevisiae gene, added by getModelFromHomology

33. cis-prenyltransferase step 17 (y000297), EC 2.5.1.87
   isopentenyl diphosphate + nonadecaprenyl diphosphate -> diphosphate + icosaprenyl diphosphate  (lipid particle)
   Genes: YALI0C18799g or YALI0D17556g
   Evidence: PMID 12702274
   Note: Reaction included due to orthology and bidirectional BLAST with S. cerevisiae gene, added by getModelFromHomology

34. cis-prenyltransferase step 18 (y000298), EC 2.5.1.87
   icosaprenyl diphosphate + isopentenyl diphosphate -> diphosphate + henicosaprenyl diphosphate  (lipid particle)
   Genes: YALI0C18799g or YALI0D17556g
   Evidence: PMID 12702274
   Note: Reaction included due to orthology and bidirectional BLAST with S. cerevisiae gene, added by getModelFromHomology

35. cis-prenyltransferase step 19 (y000299), EC 2.5.1.87
   henicosaprenyl diphosphate + isopentenyl diphosphate -> diphosphate + docosaprenyl diphosphate  (lipid particle)
   Genes: YALI0C18799g or YALI0D17556g
   Evidence: PMID 12702274
   Note: Reaction included due to orthology and bidirectional BLAST with S. cerevisiae gene, added by getModelFromHomology

36. trans-pentaprenyltranstransferase (y001047), EC 2.5.1.-
   isopentenyl diphosphate + pentaprenyl diphosphate -> diphosphate + hexaprenyl diphosphate  (mitochondrion)
   Genes: YALI0C18755g
   Evidence: PMID 2198286
   Note: Reaction included due to orthology and bidirectional BLAST with S. cerevisiae gene, added by getModelFromHomology